SRR9206313.asm1 (Gibbons-Lab/2021_microbiome_course_data): Sterol Biosynthesis
Organism: an organism or community that the file does not name
4 reactions and 1 gene.
The model file names no subsystems; reactions are grouped by the subsystem or pathway that their identifiers have in BiGG, VMH, KEGG or MetaCyc, so a group may be only a fragment of its pathway.

1. Hydroxymethylglutaryl CoA reductase (HMGCOAR), EC 1.1.1.34
   CoA + R Mevalonate + 2 NADP+ <=> 2 H+ + Hydroxymethylglutaryl CoA + 2 NADPH  (cytosol)

2. Mevalonate kinase  atp (MEVK1), EC 2.7.1.36
   ATP + R Mevalonate => R 5 Phosphomevalonate + ADP + H+  (cytosol)
   Genes: k141_63_12

3. Phosphomevalonate kinase (PMEVK), EC 2.7.4.2
   R 5 Phosphomevalonate + ATP => R 5 Diphosphomevalonate + ADP  (cytosol)

4. Diphosphomevalonate decarboxylase (DPMVD), EC 4.1.1.33
   R 5 Diphosphomevalonate + ATP => ADP + CO2 + Isopentenyl diphosphate + Phosphate  (cytosol)